One subsystem of AGORA2 Acinetobacter guillouiae CIP 63 46, a genome-scale metabolic model of Acinetobacter guillouiae CIP 63 46, version 2.01: 16 reactions and 23 genes.

- ATP + 5-Phospho-alpha-D-ribose 1-diphosphate => Diphosphate + 1-(5-Phosphoribosyl)-ATP in the cytosol. ATP phosphoribosyltransferase (EC 2.4.2.17), encoded by F981_RS17305 or (F981_RS10045 and unknown gene).
- Water + 1-(5-Phosphoribosyl)-ATP => proton + Diphosphate + 1-(5-Phosphoribosyl)-AMP in the cytosol. phosphoribosyl-ATP pyrophosphatase (EC 3.6.1.31), encoded by F981_RS20885 and F981_RS20885.
- Water + 1-(5-Phosphoribosyl)-AMP => 1-(5-Phosphoribosyl)-5-[(5-phosphoribosylamino)methylideneamino]imidazole-4-carboxamide in the cytosol. phosphoribosyl-AMP cyclohydrolase (EC 3.5.4.19), encoded by F981_RS20885 and F981_RS20885.
- 1-(5-Phosphoribosyl)-5-[(5-phosphoribosylamino)methylideneamino]imidazole-4-carboxamide <=> 5-[(5-phospho-1-deoxyribulos-1-ylamino)methylideneamino]-1-(5-phosphoribosyl)imidazole-4-carboxamide in the cytosol. 1-(5-phosphoribosyl)-5-[(5-phosphoribosylamino)methylideneamino)imidazole-4-carboxamide isomerase (EC 5.3.1.16), encoded by F981_RS20545.
- L-glutamine + 5-[(5-phospho-1-deoxyribulos-1-ylamino)methylideneamino]-1-(5-phosphoribosyl)imidazole-4-carboxamide => 5-Amino-1-(5-Phospho-D-ribosyl)imidazole-4-carboxamide + D-erythro-1-(Imidazol-4-yl)glycerol 3-phosphate + L-glutamate + proton in the cytosol. Imidazole-glycerol-3-phosphate synthase (EC 2.4.2.-), encoded by F981_RS20515 and F981_RS20565.
- D-erythro-1-(Imidazol-4-yl)glycerol 3-phosphate => Water + 3-(Imidazol-4-yl)-2-oxopropyl phosphate in the cytosol. imidazoleglycerol-phosphate dehydratase (EC 4.2.1.19), encoded by F981_RS20570.
- 2-Oxoglutarate + L-Histidinol phosphate <=> L-glutamate + 3-(Imidazol-4-yl)-2-oxopropyl phosphate in the cytosol. Histidinol-phosphate aminotransferase (EC 2.6.1.9), encoded by unknown gene and F981_RS17290.
- Water + L-Histidinol phosphate => L-Histidinol + hydrogenphosphate in the cytosol. histidinol-phosphatase (EC 3.1.3.15), no gene assigned.
- L-Histidinol + Nicotinamide adenine dinucleotide <=> proton + L-Histidinal + Nicotinamide adenine dinucleotide - reduced in the cytosol. L-histidinol:NAD+ oxidoreductase, encoded by F981_RS17295.
- Water + L-Histidinal + Nicotinamide adenine dinucleotide => 2 proton + L-histidine + Nicotinamide adenine dinucleotide - reduced in the cytosol. L-histidinal:NAD+ oxidoreductase, encoded by F981_RS17295.
- L-histidine => Ammonium + Urocanate in the cytosol. Histidase (EC 4.3.1.3), encoded by F981_RS11775.
- Water + Urocanate => 4-Imidazolone-5-propanoate in the cytosol. Urocanase (EC 4.2.1.49), encoded by F981_RS11780.
- 4-Imidazolone-5-propanoate + Water => N-Formimidoyl-L-glutamate + proton in the cytosol. Imidazolonepropionase (EC 3.5.2.7), encoded by F981_RS11765.
- N-Formimidoyl-L-glutamate + Water + proton => Formamide + L-glutamate in the cytosol. formimidoylglutamase (EC 3.5.3.8), encoded by F981_RS11760.
- Water + imidazole-4-acetaldehyde + Nicotinamide adenine dinucleotide => 2 proton + imidazol-4-ylacetate + Nicotinamide adenine dinucleotide - reduced in the cytosol. Imidazole Acetaldeyde Dehydrogenase (EC 1.2.1.3), encoded by F981_RS08235 or F981_RS19780 or F981_RS00410 or F981_RS00830 or F981_RS07970 or F981_RS00825 or F981_RS01620 or F981_RS05880.
- Water + Indole-3-acetamide => indole-3-acetate + Ammonium in the cytosol. iad[c] amidohydrolase (EC 3.5.1.4), encoded by F981_RS18835 or F981_RS07265.

Genes: F981_RS17305, F981_RS10045, F981_RS11760, F981_RS11775, F981_RS17295, F981_RS17290, F981_RS20515, F981_RS20565, F981_RS20570, F981_RS08235, F981_RS19780, F981_RS00410, F981_RS00830, F981_RS07970, F981_RS00825, F981_RS01620, F981_RS05880, F981_RS18835, F981_RS07265, F981_RS11765, F981_RS20885, F981_RS20545, F981_RS11780

Subsystem: Histidine metabolism